Reactions with no subsystem in Bradyrhizobium japonicum (strain USDA 110) (part 9 of 9)
Subsystem of Path2Models BMID000000140454, a genome-scale metabolic model of Bradyrhizobium japonicum (strain USDA 110). It holds 1002 reactions and 1144 genes.

- H2O + uridine <-> uracil + aldehydo-D-ribose in the intracellular. MNXR6175_i (EC 3.2.2.3), no gene assigned.
- H(+) + ribose-1-arsenate + dihydrolipoate <-> lipoate + aldehydo-D-ribose + arsenite(1-) in the intracellular. MNXR22786_i, encoded by MetaCyc_GJEJ_3108_MONOMER or MetaCyc_GJEJ_3110_MONOMER.
- H(+) + ADP + D-ribose 5-phosphate <-> aldehydo-D-ribose + ATP in the intracellular. MNXR62118_i (EC 2.7.1.15), encoded by MetaCyc_GJEJ_1912_MONOMER or MetaCyc_GJEJ_2856_MONOMER.
- H2O + 1,6-anhydro-N-acetyl-beta-muramate + ATP <-> H(+) + N-acetyl-beta-muramate 6-phosphate + ADP in the intracellular. ATP:1,6-anhydro-N-acetylmuramate 6-phosphotransferase (EC 2.7.1.170), encoded by MetaCyc_GJEJ_4357_MONOMER.
- a D-5-monosubstituted hydantoin <-> an L-5-monosubstituted hydantoin in the intracellular. D-5-monosubstituted-hydantoin racemase (EC 5.1.99.5), encoded by MetaCyc_GJEJ_3313_MONOMER or MetaCyc_GJEJ_5621_MONOMER or MetaCyc_GJEJ_7254_MONOMER.
- L-5-benzyl-hydantoin <-> D-5-benzyl-hydantoin in the intracellular. MNXR63743_i, encoded by MetaCyc_GJEJ_3313_MONOMER or MetaCyc_GJEJ_5621_MONOMER or MetaCyc_GJEJ_7254_MONOMER.
- (6R)-5,10-methenyltetrahydrofolate + ADP + phosphate <-> (6S)-5-formyltetrahydrofolate(2-) + ATP in the intracellular. MNXR2316_i (EC 6.3.3.2), encoded by MetaCyc_GJEJ_1545_MONOMER.
- H(+) + D-ribulose 5-phosphate(2-) + ADP <-> ATP + D-ribulose in the intracellular. MNXR4586_i (EC 2.7.1.16, 2.7.1.47), encoded by MetaCyc_GJEJ_3250_MONOMER.
- DNA combined with exogenous DNA to form a recombinational junction <-> resolution of recombinational junction formation of two intact strands in the intracellular. MNXR19655_i (EC 3.1.22.4), encoded by MetaCyc_GJEJ_1553_MONOMER or MetaCyc_GJEJ_1555_MONOMER.
- cleaved repressor LexA <-> repressor LexA in the intracellular. MNXR19906_i (EC 3.4.21.88), encoded by MetaCyc_GJEJ_4859_MONOMER.
- a tRNA pseudouridine38-40 <-> a tRNA uridine38-40 in the intracellular. MNXR48354_i (EC 5.4.99.12), encoded by MetaCyc_GJEJ_789_MONOMER or MetaCyc_GJEJ_8165_MONOMER.
- an AP(apurinic or apyrimidinic) site created by glycosylic bond cleavage <-> a damaged DNA (purine or pyrimidine) in the intracellular. MNXR24139_i (EC 3.2.2.23), encoded by MetaCyc_GJEJ_770_MONOMER.
- a 3'-terminal unsaturated sugar + a 5'-phosphopolynucleotide <-> a DNA containing abasic site in the intracellular. MNXR20028_i (EC 4.2.99.18), encoded by MetaCyc_GJEJ_695_MONOMER.
- H2O + 3-trans,5-cis-tetradecadienoyl-CoA <-> H(+) + CoA + 3-trans,5-cis-tetradecadienoate in the intracellular. MNXR63918_i (EC 3.1.2.-), encoded by MetaCyc_GJEJ_610_MONOMER.
- [heparan-sulfate]-β-D-glucuronate <-> [heparan-sulfate]-α-L-iduronate in the intracellular. MNXR49145_i (EC 5.1.3.17), encoded by MetaCyc_GJEJ_2404_MONOMER or MetaCyc_GJEJ_5967_MONOMER.
- a 3' half-tRNA molecule with a hydroxyl on its 5' end <-> a ligated tRNA in the intracellular. MNXR24190_i (EC 6.5.1.-), encoded by MetaCyc_GJEJ_461_MONOMER.
- H(+) + D-xylulose 5-phosphate(2-) + ADP <-> ATP + D-xylulose in the intracellular. MNXR5372_i (EC 2.7.1.17), encoded by MetaCyc_GJEJ_1129_MONOMER or MetaCyc_GJEJ_5832_MONOMER.
- aldehydo-D-xylose <-> D-xylulose in the intracellular. MNXR32942_i (EC 5.3.1.5), encoded by MetaCyc_GJEJ_1130_MONOMER.
- a (R)-3-hydroxylignoceroyl-[acp] <-> a trans-tetracos-2-enoyl-[acp] + H2O in the intracellular. MNXR24544_i (EC 2.3.1.-), no gene assigned.
- ditrans,octacis-undecaprenyl phosphate + UDP-N-acetylmuramoyl-L-alanyl-γ-D-glutamyl-L-lysyl-D-alanine <-> N-acetylmuramoyl-L-alanyl-γ-D-glutamyl-L-lysyl- D-alanyl-diphosphoundecaprenol + UMP(2-) in the intracellular. MNXR37391_i (EC 2.7.8.13), encoded by MetaCyc_GJEJ_6655_MONOMER.
- H(+) + N-acetylmuramoyl-L-alanyl-D-glutamyl-L-lysyl-D-alanine-diphosphoundecaprenyl-N-acetylglucosamine + UDP <-> N-acetylmuramoyl-L-alanyl-γ-D-glutamyl-L-lysyl- D-alanyl-diphosphoundecaprenol + UDP-N-acetyl-alpha-D-glucosamine(2-) in the intracellular. MNXR62354_i (EC 2.4.1.227), encoded by MetaCyc_GJEJ_6652_MONOMER.
- H(+) + N-acetylglucosamine--N-acetylmuramyl-(pentapeptide) pyrophosphoryl-decaprenol + UDP <-> N-acetylmuramoyl-pentapeptide-diphospho-decaprenol + UDP-N-acetyl-alpha-D-glucosamine(2-) in the intracellular. MNXR62270_i (EC 2.4.1.227), encoded by MetaCyc_GJEJ_6652_MONOMER.
- UDP-N-acetylmuramoyl-L-alanyl-D-glutamyl-6-carboxy-L-lysyl-D-alanyl-D-alanine + trans,octacis-decaprenyl phosphate <-> N-acetylmuramoyl-pentapeptide-diphospho-decaprenol + UMP(2-) in the intracellular. MNXR62269_i (EC 2.7.8.-), encoded by MetaCyc_GJEJ_6655_MONOMER.
- UDP-N-acetylmuramoyl-L-alanyl-gamma-D-glutamyl-L-lysyl-D-alanyl-D-alanine(3-) + ditrans,octacis-undecaprenyl phosphate <-> undecaprenyldiphosphonato-N-acetylmuramoyl-L-alanyl-D-gamma-glutamyl-L-lysyl-D-alanyl-D-alanine + UMP(2-) in the intracellular. MNXR36198_i (EC 2.7.8.13), encoded by MetaCyc_GJEJ_6655_MONOMER.
- UMP(2-) + H2O <-> uridine + phosphate in the intracellular. RXN-14025, encoded by MetaCyc_GJEJ_2677_MONOMER.
- a (R)-3-hydroxyarachidoyl-[acp] <-> a trans-eicos-2-enoyl-[acp] + H2O in the intracellular. MNXR24494_i (EC 2.3.1.-), no gene assigned.
- beta-lactam + H2O <-> a substituted β-amino acid in the intracellular. beta-Lactamhydrolase (EC 3.5.2.6), encoded by MetaCyc_GJEJ_950_MONOMER or MetaCyc_GJEJ_2273_MONOMER or MetaCyc_GJEJ_4212_MONOMER or MetaCyc_GJEJ_7950_MONOMER or MetaCyc_GJEJ_5331_MONOMER or MetaCyc_GJEJ_5400_MONOMER or MetaCyc_GJEJ_6277_MONOMER or MetaCyc_GJEJ_7947_MONOMER.
- H2O + crotonobetainyl-CoA <-> L-carnitinyl-CoA in the intracellular. MNXR61895_i (EC 4.2.1.-), encoded by MetaCyc_GJEJ_3561_MONOMER.
- H(+) + 3-isopropenyl-6-oxoheptanoate <-> 7-hydroxy-4-isopropenyl-7-methyloxepan-2-one in the intracellular. MNXR24096_i (EC 1.14.13.105), no gene assigned.
- (S)-4,5-dihydroxypentane-2,3-dione <-> (2S,4S)-2-methyl-2,4-dihydroxydihydrofuran-3-one in the intracellular. MNXR20792_i, no gene assigned.
- H2O + (2S,4S)-2-methyl-2,4-dihydroxydihydrofuran-3-one <-> (2S,4S)-2-methyl-2,3,3,4-tetrahydroxytetrahydrofuran in the intracellular. MNXR20794_i, no gene assigned.
- an insertion sequence element IS30 <-> an insertion sequence IS30 with integrated transposon in the intracellular. MNXR24206_i (EC 2.7.7.-), encoded by MetaCyc_GJEJ_13_MONOMER or MetaCyc_GJEJ_15_MONOMER or MetaCyc_GJEJ_17_MONOMER or MetaCyc_GJEJ_18_MONOMER or MetaCyc_GJEJ_23_MONOMER or MetaCyc_GJEJ_34_MONOMER or MetaCyc_GJEJ_1560_MONOMER or MetaCyc_GJEJ_1561_MONOMER or MetaCyc_GJEJ_1563_MONOMER or MetaCyc_GJEJ_1592_MONOMER or MetaCyc_GJEJ_1595_MONOMER or MetaCyc_GJEJ_1616_MONOMER or MetaCyc_GJEJ_1617_MONOMER or MetaCyc_GJEJ_1627_MONOMER or MetaCyc_GJEJ_1628_MONOMER or MetaCyc_GJEJ_1660_MONOMER or MetaCyc_GJEJ_1661_MONOMER or MetaCyc_GJEJ_1664_MONOMER or MetaCyc_GJEJ_1665_MONOMER or MetaCyc_GJEJ_1666_MONOMER or MetaCyc_GJEJ_1674_MONOMER or MetaCyc_GJEJ_1676_MONOMER or MetaCyc_GJEJ_1680_MONOMER or MetaCyc_GJEJ_1681_MONOMER or MetaCyc_GJEJ_1695_MONOMER or MetaCyc_GJEJ_1701_MONOMER or MetaCyc_GJEJ_1702_MONOMER or MetaCyc_GJEJ_1705_MONOMER or MetaCyc_GJEJ_1709_MONOMER or MetaCyc_GJEJ_1710_MONOMER or MetaCyc_GJEJ_1711_MONOMER or MetaCyc_GJEJ_1712_MONOMER or MetaCyc_GJEJ_1718_MONOMER or MetaCyc_GJEJ_1720_MONOMER or MetaCyc_GJEJ_1722_MONOMER or MetaCyc_GJEJ_1726_MONOMER or MetaCyc_GJEJ_1727_MONOMER or MetaCyc_GJEJ_1730_MONOMER or MetaCyc_GJEJ_1731_MONOMER or MetaCyc_GJEJ_1732_MONOMER or MetaCyc_GJEJ_1736_MONOMER or MetaCyc_GJEJ_1737_MONOMER or MetaCyc_GJEJ_1753_MONOMER or MetaCyc_GJEJ_1754_MONOMER or MetaCyc_GJEJ_1760_MONOMER or MetaCyc_GJEJ_1761_MONOMER or MetaCyc_GJEJ_1762_MONOMER or MetaCyc_GJEJ_1799_MONOMER or MetaCyc_GJEJ_1801_MONOMER or MetaCyc_GJEJ_1802_MONOMER or MetaCyc_GJEJ_1803_MONOMER or MetaCyc_GJEJ_1827_MONOMER or MetaCyc_GJEJ_1843_MONOMER or MetaCyc_GJEJ_1844_MONOMER or MetaCyc_GJEJ_1846_MONOMER or MetaCyc_GJEJ_1847_MONOMER or MetaCyc_GJEJ_1849_MONOMER or MetaCyc_GJEJ_1852_MONOMER or MetaCyc_GJEJ_1854_MONOMER or MetaCyc_GJEJ_1855_MONOMER or MetaCyc_GJEJ_1875_MONOMER or MetaCyc_GJEJ_1876_MONOMER or MetaCyc_GJEJ_1881_MONOMER or MetaCyc_GJEJ_1885_MONOMER or MetaCyc_GJEJ_1886_MONOMER or MetaCyc_GJEJ_1893_MONOMER or MetaCyc_GJEJ_1894_MONOMER or MetaCyc_GJEJ_1918_MONOMER or MetaCyc_GJEJ_1919_MONOMER or MetaCyc_GJEJ_1920_MONOMER or MetaCyc_GJEJ_1931_MONOMER or MetaCyc_GJEJ_1933_MONOMER or MetaCyc_GJEJ_1934_MONOMER or MetaCyc_GJEJ_1936_MONOMER or MetaCyc_GJEJ_1942_MONOMER or MetaCyc_GJEJ_1943_MONOMER or MetaCyc_GJEJ_1957_MONOMER or MetaCyc_GJEJ_1959_MONOMER or MetaCyc_GJEJ_1960_MONOMER or MetaCyc_GJEJ_1972_MONOMER or MetaCyc_GJEJ_1973_MONOMER or MetaCyc_GJEJ_1977_MONOMER or MetaCyc_GJEJ_1988_MONOMER or MetaCyc_GJEJ_1992_MONOMER or MetaCyc_GJEJ_1993_MONOMER or MetaCyc_GJEJ_2002_MONOMER or MetaCyc_GJEJ_2003_MONOMER or MetaCyc_GJEJ_2004_MONOMER or MetaCyc_GJEJ_2016_MONOMER or MetaCyc_GJEJ_2017_MONOMER or MetaCyc_GJEJ_2020_MONOMER or MetaCyc_GJEJ_2022_MONOMER or MetaCyc_GJEJ_2063_MONOMER or MetaCyc_GJEJ_2073_MONOMER or MetaCyc_GJEJ_2074_MONOMER or MetaCyc_GJEJ_2076_MONOMER or MetaCyc_GJEJ_2096_MONOMER or MetaCyc_GJEJ_2108_MONOMER or MetaCyc_GJEJ_2136_MONOMER or MetaCyc_GJEJ_2137_MONOMER or MetaCyc_GJEJ_2159_MONOMER or MetaCyc_GJEJ_2179_MONOMER or MetaCyc_GJEJ_2180_MONOMER or MetaCyc_GJEJ_2181_MONOMER or MetaCyc_GJEJ_2183_MONOMER or MetaCyc_GJEJ_2185_MONOMER or MetaCyc_GJEJ_2499_MONOMER or MetaCyc_GJEJ_2500_MONOMER or MetaCyc_GJEJ_3550_MONOMER or MetaCyc_GJEJ_3551_MONOMER or MetaCyc_GJEJ_3608_MONOMER or MetaCyc_GJEJ_3890_MONOMER or MetaCyc_GJEJ_3891_MONOMER or MetaCyc_GJEJ_3918_MONOMER or MetaCyc_GJEJ_3919_MONOMER or MetaCyc_GJEJ_3921_MONOMER or MetaCyc_GJEJ_4258_MONOMER or MetaCyc_GJEJ_4659_MONOMER or MetaCyc_GJEJ_4675_MONOMER or MetaCyc_GJEJ_4682_MONOMER or MetaCyc_GJEJ_4901_MONOMER or MetaCyc_GJEJ_5035_MONOMER or MetaCyc_GJEJ_5036_MONOMER or MetaCyc_GJEJ_5225_MONOMER or MetaCyc_GJEJ_5226_MONOMER or MetaCyc_GJEJ_5233_MONOMER or MetaCyc_GJEJ_5772_MONOMER or MetaCyc_GJEJ_5773_MONOMER or MetaCyc_GJEJ_6101_MONOMER or MetaCyc_GJEJ_6752_MONOMER or MetaCyc_GJEJ_7605_MONOMER or MetaCyc_GJEJ_7609_MONOMER or MetaCyc_GJEJ_7612_MONOMER or MetaCyc_GJEJ_7645_MONOMER or MetaCyc_GJEJ_7646_MONOMER or MetaCyc_GJEJ_7770_MONOMER or MetaCyc_GJEJ_7997_MONOMER or MetaCyc_GJEJ_8239_MONOMER or MetaCyc_GJEJ_8240_MONOMER or MetaCyc_GJEJ_8241_MONOMER or MetaCyc_GJEJ_8250_MONOMER or MetaCyc_GJEJ_8252_MONOMER or MetaCyc_GJEJ_8257_MONOMER or MetaCyc_GJEJ_8258_MONOMER or MetaCyc_GJEJ_8262_MONOMER or MetaCyc_GJEJ_8272_MONOMER or MetaCyc_GJEJ_8273_MONOMER or MetaCyc_GJEJ_8274_MONOMER or MetaCyc_GJEJ_8275_MONOMER or MetaCyc_GJEJ_8276_MONOMER or MetaCyc_GJEJ_8277_MONOMER or MetaCyc_GJEJ_8278_MONOMER or MetaCyc_GJEJ_8279_MONOMER or MetaCyc_GJEJ_8280_MONOMER or MetaCyc_GJEJ_8291_MONOMER or MetaCyc_GJEJ_8293_MONOMER or MetaCyc_GJEJ_8294_MONOMER or MetaCyc_GJEJ_8300_MONOMER or MetaCyc_GJEJ_8318_MONOMER or MetaCyc_GJEJ_8319_MONOMER or MetaCyc_GJEJ_8328_MONOMER or MetaCyc_GJEJ_8347_MONOMER or MetaCyc_GJEJ_8348_MONOMER or MetaCyc_GJEJ_8349_MONOMER or MetaCyc_GJEJ_8351_MONOMER or MetaCyc_GJEJ_8359_MONOMER or MetaCyc_GJEJ_8364_MONOMER.
- 2-acylglycerol <-> a monoacylglycerol in the intracellular. MNXR63184_i, no gene assigned.
- 2,6-dioxo-6-phenylhexa-3-enoate <-> 2,6-Dioxo-6-phenylhexa-3-enoate in the intracellular. MNXR62925_i, no gene assigned.
- (S)-4,5-dihydroxypentane-2,3-dione <-> (2R,4S)-2-methyl-2,4-dihydroxydihydrofuran-3-one in the intracellular. MNXR62124_i, no gene assigned.
- H2O + (2R,4S)-2-methyl-2,4-dihydroxydihydrofuran-3-one <-> (2R,4S)-2-methyltetrahydrofuran-2,3,3,4-tetrol in the intracellular. MNXR62125_i, no gene assigned.
- 2-Hydroxy-2,4-pentadienoate <-> (3Z)-2-oxopent-3-enoate in the intracellular. MNXR63002_i, no gene assigned.
- a DNA segment <-> a DNA segment in reverse orientation in the intracellular. MNXR24194_i (EC 5.99.1.-), encoded by MetaCyc_GJEJ_30_MONOMER or MetaCyc_GJEJ_191_MONOMER or MetaCyc_GJEJ_879_MONOMER or MetaCyc_GJEJ_884_MONOMER or MetaCyc_GJEJ_1602_MONOMER or MetaCyc_GJEJ_2157_MONOMER or MetaCyc_GJEJ_2158_MONOMER or MetaCyc_GJEJ_5039_MONOMER or MetaCyc_GJEJ_5207_MONOMER or MetaCyc_GJEJ_5802_MONOMER or MetaCyc_GJEJ_7270_MONOMER or MetaCyc_GJEJ_8061_MONOMER or MetaCyc_GJEJ_8064_MONOMER or MetaCyc_GJEJ_8065_MONOMER or MetaCyc_GJEJ_8138_MONOMER or MetaCyc_GJEJ_8232_MONOMER or MetaCyc_GJEJ_8251_MONOMER.
- GDP-4-dehydro-6-deoxy-alpha-D-mannose(2-) <-> GDP-4-dehydro-6-L-deoxygalactose in the intracellular. MNXR17109_i (EC 5.-.-.-), encoded by MetaCyc_GJEJ_1649_MONOMER or MetaCyc_GJEJ_5505_MONOMER.
- 2,3-diketogulonate <-> 2-carboxy-L-xylonolactone in the intracellular. MNXR22398_i, no gene assigned.
- H2O + 2-carboxy-L-xylonolactone <-> H(+) + 2-carboxy-L-threo-pentonate in the intracellular. MNXR22399_i, no gene assigned.
- cyclic- 3,4-O-oxalyl-L-threonate <-> cyclic-2,3-O-oxalyl-L-threonate in the intracellular. MNXR22400_i, no gene assigned.
- 3-trans,5-cis-tetradecadienoyl-CoA <-> 2-trans,5-cis-tetradecadienoyl-CoA in the intracellular. MNXR63919_i, no gene assigned.
- H2O + 2-trans,5-cis-tetradecadienoyl-CoA <-> 3-hydroxy-5-cis-tetradecenoyl-CoA in the intracellular. MNXR24269_i, encoded by MetaCyc_GJEJ_1170_MONOMER or MetaCyc_GJEJ_2251_MONOMER or MetaCyc_GJEJ_2666_MONOMER or MetaCyc_GJEJ_2678_MONOMER or MetaCyc_GJEJ_3060_MONOMER or MetaCyc_GJEJ_5001_MONOMER or MetaCyc_GJEJ_6412_MONOMER or MetaCyc_GJEJ_8012_MONOMER.
- ATP + cob(I)yrinate a,c-diamide <-> adenosylcob(III)yrinate a,c-diamide + triphosphate(4-) in the intracellular. MNXR62102_i (EC 2.5.1.17), encoded by MetaCyc_GJEJ_3284_MONOMER.
- 4 H2O + 2 a peptidoglycan dimer (mycobacteria) <-> H(+) + a peptidoglycan with D,D cross-links (mycobacteria) + 4 D-alanine zwitterion + ω, mono-trans,octa-cis-decaprenyl diphosphate in the intracellular. MNXR21182_i, no gene assigned.
- H(+) + ω, mono-trans,octa-cis-decaprenyl diphosphate + a peptidoglycan dimer (mycobacteria) <-> 2 N-acetylglucosamine--N-acetylmuramyl-(pentapeptide) pyrophosphoryl-decaprenol in the intracellular. MNXR21372_i (EC 2.4.1.-), no gene assigned.
- 4 H2O + 2 a peptidoglycan dimer (mycobacteria) <-> H(+) + a peptidoglycan with L,D cross-links (mycobacteria) + 4 D-alanine zwitterion + ω, mono-trans,octa-cis-decaprenyl diphosphate in the intracellular. MNXR21181_i, no gene assigned.
- D-alanine zwitterion + UDP-N-acetylmuramoyl-L-alanyl-D-glutamyl-meso-2,6-diaminoheptanedioate-D-alanine(4-) <-> UDP-N-acetylmuramoyl-L-alanyl-D-glutamyl-6-carboxy-L-lysyl-D-alanyl-D-alanine + H2O in the intracellular. UDP-N-acetylmuramoyl-L-alanyl-D-glutamyl-6-carboxy-L-lysyl-D-alanyl-D-alanine carboxypeptidase (EC 3.4.17.8), encoded by MetaCyc_GJEJ_5194_MONOMER.
- a peptidoglycan dimer (meso-diaminopimelate containing) + 2 H2O <-> a peptidoglycan with D,D cross-links (meso-diaminopimelate containing) + 2 D-alanine zwitterion + Undecaprenyl diphosphate in the intracellular. MNXR62348_i (EC 3.4.16.4), encoded by MetaCyc_GJEJ_5194_MONOMER.
- H(+) + a peptidoglycan with D,D cross-link (E. faecium) + 4 D-alanine zwitterion + Undecaprenyl diphosphate <-> 2 a peptidoglycan dimer (E. faeciums) + 3 H2O in the intracellular. MNXR62358_i (EC 3.4.16.4), encoded by MetaCyc_GJEJ_5194_MONOMER.
- H(+) + a peptidoglycan with D,D cross-link (S. aureus) + 4 D-alanine zwitterion + Undecaprenyl diphosphate <-> 2 a peptidoglycan dimer (S. aureus) + 3 H2O in the intracellular. MNXR62278_i (EC 3.4.16.4), encoded by MetaCyc_GJEJ_5194_MONOMER.
- D-alanine zwitterion + UDP-N-acetylmuramoyl-L-alanyl-γ-D-glutamyl-L-lysyl-D-alanine <-> UDP-N-acetylmuramoyl-L-alanyl-gamma-D-glutamyl-L-lysyl-D-alanyl-D-alanine(3-) + H2O in the intracellular. MNXR35070_i (EC 3.4.17.14), encoded by MetaCyc_GJEJ_5194_MONOMER.
- D-alanine zwitterion + a N-acetylglucosamine--N-acetylmuramyl-(tetrapeptide) pyrophosphoryl-undecaprenol <-> a lipid II + H2O in the intracellular. MNXR19851_i (EC 3.4.16.4), encoded by MetaCyc_GJEJ_5194_MONOMER.
- H(+) + a peptidoglycan dimer (meso-diaminopimelate containing) + Undecaprenyl diphosphate <-> 2 N-acetylmuramoyl-L-alanyl-D-glutamyl-meso-2,6-diaminopimelyl-D-alanyl-D-alanine-diphosphoundecaprenyl-N-acetylglucosamine in the intracellular. MNXR63920_i (EC 2.4.1.129), encoded by MetaCyc_GJEJ_956_MONOMER.
- undecaprenyldiphosphonato-N-acetyl-(N-acetylglucosaminyl)muramoyl-L-alanyl-gamma-D-glutamyl-L-lysyl-D-alanyl-D-alanine + peptidoglycan <-> peptidoglycan + Undecaprenyl diphosphate in the intracellular. MNXR61525_i (EC 2.4.1.129), no gene assigned.
- ADP + single-stranded DNA + phosphate <-> a supercoiled duplex DNA + ATP in the intracellular. MNXR63871_i, encoded by MetaCyc_GJEJ_243_MONOMER or MetaCyc_GJEJ_760_MONOMER or MetaCyc_GJEJ_4097_MONOMER or MetaCyc_GJEJ_4098_MONOMER or MetaCyc_GJEJ_4635_MONOMER or MetaCyc_GJEJ_5297_MONOMER or MetaCyc_GJEJ_5535_MONOMER or MetaCyc_GJEJ_8186_MONOMER.
- beta-D-galactose <-> alpha-D-galactose in the intracellular. MNXR8754_i (EC 5.1.3.3, 5.1.3.-), encoded by MetaCyc_GJEJ_3230_MONOMER.
- H(+) + alpha-D-galactose 1-phosphate(2-) + ADP <-> ATP + alpha-D-galactose in the intracellular. MNXR20373_i (EC 2.7.1.6), no gene assigned.
- cyclobutadipyrimidine <-> DNA-Adjacent-Pyrimidines in the intracellular. MNXR61929_i (EC 4.1.99.3), encoded by MetaCyc_GJEJ_5349_MONOMER.
- (6-4) photoproduct (in DNA) <-> DNA-Adjacent-Pyrimidines in the intracellular. MNXR21029_i (EC 4.1.99.13), encoded by MetaCyc_GJEJ_5349_MONOMER.
- GlcNAc-1,6-anhMurNAc-L-Ala-γ-D-Glu-DAP-D-Ala + H2O <-> N-acetyl-β-D-glucosamine(anhydrous)-N-acetylmuramate + L-alanyl-gamma-D-glutamyl-meso-diaminopimelate-D-alanine in the intracellular. MNXR24228_i (EC 3.5.1.28), encoded by MetaCyc_GJEJ_4332_MONOMER.
- H(+) + serine zwitterion + phosphate <-> H(+) + O-phosphonatooxyserine(2-) + H2O in the intracellular. MNXR56429_i (EC 3.1.3.3), encoded by MetaCyc_GJEJ_6553_MONOMER.
- H(+) + GMP(3-) + adenosylcobalamin 5'-phosphate <-> adenosylcobinamide-GDP + alpha-ribazole 5'-phosphate(2-) in the intracellular. MNXR11325_i (EC 2.7.8.26), encoded by MetaCyc_GJEJ_3279_MONOMER.
- H(+) + H2O + N-methylmyosmine <-> H(+) + pseudooxynicotine in the intracellular. MNXR62778_i, no gene assigned.
- H2O + adenosylcobalamin 5'-phosphate <-> adenosylcobalamin + phosphate in the intracellular. MNXR9339_i (EC 3.1.3.73), no gene assigned.
- glycolaldehyde + 2-amino-6-(hydroxymethyl)-7,8-dihydropteridin-4-ol <-> 7,8-dihydromonapterin in the intracellular. MNXR62226_i (EC 4.1.2.25), encoded by MetaCyc_GJEJ_3082_MONOMER.
- H2O + (9Z,15Z)-12,13-epoxy-octadeca-9,15-dienoate <-> (9Z,15Z)-12,13-dihydroxyoctadeca-9,15-dienoate in the intracellular. MNXR21945_i, encoded by MetaCyc_GJEJ_421_MONOMER or MetaCyc_GJEJ_1124_MONOMER or MetaCyc_GJEJ_1207_MONOMER or MetaCyc_GJEJ_2905_MONOMER or MetaCyc_GJEJ_3006_MONOMER or MetaCyc_GJEJ_3442_MONOMER or MetaCyc_GJEJ_4551_MONOMER or MetaCyc_GJEJ_7951_MONOMER.
- H2O + (9Z,12Z)-15,16-epoxyoctadeca-9,12-dienoate <-> (9Z,12Z)-15,16-dihydroxyoctadeca-9,12-dienoate in the intracellular. MNXR21943_i, encoded by MetaCyc_GJEJ_421_MONOMER or MetaCyc_GJEJ_1124_MONOMER or MetaCyc_GJEJ_1207_MONOMER or MetaCyc_GJEJ_2905_MONOMER or MetaCyc_GJEJ_3006_MONOMER or MetaCyc_GJEJ_3442_MONOMER or MetaCyc_GJEJ_4551_MONOMER or MetaCyc_GJEJ_7951_MONOMER.
- (S)-methylmalonyl-CoA <-> (R)-methylmalonyl-CoA in the intracellular. MNXR62032_i (EC 5.1.99.1), no gene assigned.
- (12Z,15Z)-9,10-epoxyoctadeca-12,15-dienoate + H2O <-> (12Z,15Z)-9,10-dihydroxyoctadeca-12,15-dienoate in the intracellular. MNXR21944_i, encoded by MetaCyc_GJEJ_421_MONOMER or MetaCyc_GJEJ_1124_MONOMER or MetaCyc_GJEJ_1207_MONOMER or MetaCyc_GJEJ_2905_MONOMER or MetaCyc_GJEJ_3006_MONOMER or MetaCyc_GJEJ_3442_MONOMER or MetaCyc_GJEJ_4551_MONOMER or MetaCyc_GJEJ_7951_MONOMER.
- H2O + N-(3-oxohexanoyl)homoserine lactone <-> H(+) + N-(3-oxohexanoyl)-L-homoserine in the intracellular. MNXR58744_i (EC 3.1.1.81), encoded by MetaCyc_GJEJ_5086_MONOMER.
- H2O + an acyl-homoserine lactone <-> an acyl-L-homoserine in the intracellular. MNXR19630_i (EC 3.1.1.81), encoded by MetaCyc_GJEJ_5086_MONOMER.
- 10-formyltetrahydrofolate-4a-carbinolamine: C20H21N7O8 <-> q-10-formyldihydrofolate: C20H19N7O7 + H2O in the intracellular. RXN-13908, encoded by MetaCyc_GJEJ_535_MONOMER.
- H2O + HAI-1 <-> H(+) + N-(3-hydroxybutanoyl)-L-homoserine in the intracellular. MNXR20815_i (EC 3.1.1.81), encoded by MetaCyc_GJEJ_5086_MONOMER.
- H2O + VAI-2 <-> H(+) + N-(octanoyl)-L-homoserine in the intracellular. MNXR12158_i (EC 3.1.1.81), encoded by MetaCyc_GJEJ_5086_MONOMER.
- H2O + N-(3-oxododecanoyl)homoserine lactone <-> H(+) + N-(3-oxododecanoyl)-L-homoserine in the intracellular. MNXR12095_i (EC 3.1.1.81), encoded by MetaCyc_GJEJ_5086_MONOMER.
- H(+) + N-carbamoylglycine <-> hydantoin + H2O in the intracellular. MNXR10991_i (EC 3.5.2.2), encoded by MetaCyc_GJEJ_3262_MONOMER or MetaCyc_GJEJ_3319_MONOMER or MetaCyc_GJEJ_3357_MONOMER or MetaCyc_GJEJ_7670_MONOMER.
- H2O + N-butyryl-L-homoserine lactone <-> H(+) + N-(butyryl)-L-homoserine in the intracellular. MNXR62139_i (EC 3.1.1.81), encoded by MetaCyc_GJEJ_5086_MONOMER.
- H2O + AAI <-> H(+) + N-(3-oxooctanoyl)-L-homoserine in the intracellular. MNXR12096_i (EC 3.1.1.81), encoded by MetaCyc_GJEJ_5086_MONOMER.
- H(+) + glycolate + fluoride <-> fluoroacetate + H2O in the intracellular. R02857 (EC 3.8.1.3), encoded by MetaCyc_GJEJ_7552_MONOMER.
- (2R)-2-methylacyl-CoA <-> (2S)-2-methylacyl-CoA in the intracellular. (2S)-2-Methylacyl-CoA 2-epimerase (EC 5.1.99.4), encoded by MetaCyc_GJEJ_340_MONOMER.
- trehalose-trans-methoxy-mono-mycolate + phosphate <-> 6-O-trans-methoxy-mycolyl-trehalose-6-phosphate + H2O in the intracellular. MNXR24434_i (EC 3.1.3.12), encoded by MetaCyc_GJEJ_325_MONOMER.
- trehalose-cis-methoxy-mono-mycolate + phosphate <-> 6-O-cis-methoxy-mycolyl-trehalose-6-phosphate + H2O in the intracellular. MNXR24433_i (EC 3.1.3.12), encoded by MetaCyc_GJEJ_325_MONOMER.
- trehalose-trans-keto-mono-mycolate + phosphate <-> 6-O-trans-keto-mycolyl-trehalose-6-phosphate + H2O in the intracellular. MNXR24436_i (EC 3.1.3.12), encoded by MetaCyc_GJEJ_325_MONOMER.
- ADP + phosphate + 4-(2'-carboxyphenyl)-4-oxobutyryl-CoA <-> CoA + 2-succinatobenzoate + ATP in the intracellular. MNXR37688_i (EC 6.2.1.26), encoded by MetaCyc_GJEJ_4074_MONOMER.
- alpha,alpha'-trehalose 6-mycolate + phosphate <-> 6-O-mycolyl-trehalose-6-phosphate + H2O in the intracellular. MNXR24432_i (EC 3.1.3.12), encoded by MetaCyc_GJEJ_325_MONOMER.
- trehalose-cis-keto-mono-mycolate + phosphate <-> 6-O-cis-keto-mycolyl-trehalose-6-phosphate + H2O in the intracellular. MNXR24435_i (EC 3.1.3.12), encoded by MetaCyc_GJEJ_325_MONOMER.
- H2O + N-(6-aminohexanoyl)-6-aminohexanoic acid zwitterion <-> 2 6-aminohexanoic acid zwitterion in the intracellular. N-(6-aminohexanoyl)-6-aminohexanoate amidohydrolase (EC 3.5.1.46), encoded by MetaCyc_GJEJ_4024_MONOMER.
- putrescine + spermidine(3+) <-> sym-homospermidinium(3+) + propane-1,3-diamine in the intracellular. Spermidine:putrescine 4-aminobutyltransferase (propane-1,3-diamine-forming) (EC 2.5.1.44, 2.5.1.45), encoded by MetaCyc_GJEJ_7818_MONOMER.
- H2O + Asn-tRNA(Asn) <-> 2 H(+) + L-asparagine zwitterion + tRNA(Asn) in the intracellular. MNXR62606_i (EC 3.1.1.29), encoded by MetaCyc_GJEJ_7495_MONOMER.
- CMP + H2O <-> cytidine + phosphate in the intracellular. RXN-14026, encoded by MetaCyc_GJEJ_2677_MONOMER.
- ATP + double-stranded DNA <-> a negatively supercoiled DNA + ADP + phosphate in the intracellular. MNXR61838_i (EC 5.99.1.3), encoded by MetaCyc_GJEJ_831_MONOMER or MetaCyc_GJEJ_4729_MONOMER.
- a negatively supercoiled DNA <-> a relaxed DNA in the intracellular. MNXR20040_i (EC 5.99.1.2), encoded by MetaCyc_GJEJ_4381_MONOMER or MetaCyc_GJEJ_5094_MONOMER or MetaCyc_GJEJ_577_MONOMER or MetaCyc_GJEJ_5149_MONOMER.
- H2O + salicyl-6-hydroxy-2-cyclohexene-on-oyl <-> H(+) + salicyl alcohol + 6-hydroxy-2-cyclohexen-one-carboxylate in the intracellular. MNXR22021_i (EC 3.1.1.1), encoded by MetaCyc_GJEJ_6233_MONOMER.
- H2O + benzyl-6-hydroxy-2-cyclohexene-on-oyl <-> H(+) + benzyl alcohol + 6-hydroxy-2-cyclohexen-one-carboxylate in the intracellular. MNXR22022_i (EC 3.1.1.1), encoded by MetaCyc_GJEJ_6233_MONOMER.
- H2O + folate <-> 4-\{[(2-amino-4-hydroxypteridin-6-yl)methyl]amino\}benzoate + glutamate(1-) in the intracellular. MNXR12826_i (EC 3.4.17.11), encoded by MetaCyc_GJEJ_7059_MONOMER or MetaCyc_GJEJ_797_MONOMER or MetaCyc_GJEJ_3773_MONOMER or MetaCyc_GJEJ_5642_MONOMER.
- a peptidoglycan polymer <-> a peptidoglycan polymer with GlcNAc end + a peptidoglycan polymer with 1,6-anhydromuropeptide end in the intracellular. MNXR24217_i (EC 3.2.1.-), encoded by MetaCyc_GJEJ_649_MONOMER or MetaCyc_GJEJ_2469_MONOMER.
- S-methyl-5-thio-D-ribulose 1-phosphate(2-) <-> 1-methylthio-xylulose 5-phosphate: C6H11O7PS in the intracellular. RXN-14006, no gene assigned.
- H2O + a (1→4)-β-D-xylan <-> xylotetraose in the intracellular. MNXR61727_i (EC 3.2.1.8), encoded by MetaCyc_GJEJ_2262_MONOMER.
- H2O + xylotetraose <-> beta-D-xylose in the intracellular. MNXR61705_i (EC 3.2.1.37), no gene assigned.
- glycine + L-tyrosine zwitterion + L-aspartate(1-) + L-lysinium(1+) + L-threonine zwitterion + L-isoleucine zwitterion + L-leucine zwitterion + L-valine zwitterion + L-argininium(1+) + L-asparagine zwitterion + glutamate(1-) + L-glutamine zwitterion + L-proline + L-histidine zwitterion + L-alanine zwitterion + L-serine + L-cysteine zwitterion + L-methionine zwitterion + L-phenylalanine + L-tryptophan zwitterion + AMP + GMP(3-) + CMP + UMP(2-) + dAMP + dGMP(2-) + dCMP(2-) + dTMP + glycogen + ATP -> ADP + phosphate + biomass in the biomass. BIOMASS_REACTION, no gene assigned.
- H2O + a homogalacturonan <-> a homogalacturonan in the intracellular. MNXR22498_i (EC 3.2.1.15), encoded by MetaCyc_GJEJ_2013_MONOMER.
- polypeptide <-> 2 polypeptide in the intracellular. MNXR19827_i (EC 3.4.11.-, 3.4.11.2, 3.4.21.-), encoded by MetaCyc_GJEJ_857_MONOMER or MetaCyc_GJEJ_1364_MONOMER or MetaCyc_GJEJ_5273_MONOMER or MetaCyc_GJEJ_5408_MONOMER or MetaCyc_GJEJ_7327_MONOMER.
- H2O + long chain polyphosphate <-> long chain polyphosphate + phosphate in the intracellular. MNXR20341_i (EC 3.6.1.11), encoded by MetaCyc_GJEJ_3994_MONOMER.
- ATP + long chain polyphosphate <-> long chain polyphosphate + ADP in the intracellular. MNXR20651_i (EC 2.7.4.1), encoded by MetaCyc_GJEJ_4148_MONOMER.
- (3E)-5-oxopent-3-ene-1,2,5-tricarboxylate <-> (3E)-5-oxopent-3-ene-1,2,5-tricarboxylate in the intracellular. MNXR6708_i (EC 5.3.3.10), encoded by MetaCyc_GJEJ_2993_MONOMER.